# Cardiolipin Biosynthesis CL(18:2(9Z,12Z)/18:1(9Z)/18:1(9Z)/18:4(6Z,9Z,12Z,15Z)) (PW300850)

Organism: Mus musculus
Category: Metabolic
Propagated by homology from PW219139

## Summary
Cardiolipin (CL) is an important component of the inner mitochondrial membrane where it constitutes about 20% of the total lipid composition. It is essential for the optimal function of numerous enzymes that are involved in mitochondrial energy metabolism (Wikipedia). Cardiolipin biosynthesis occurs mainly in the mitochondria, but there also exists an alternative synthesis route for CDP-diacylglycerol that takes place in the endoplasmic reticulum. This second route may supplement this pathway. All membrane-localized enzymes are coloured dark green in the image. First, dihydroxyacetone phosphate (or glycerone phosphate) from glycolysis is used by the cytosolic enzyme glycerol-3-phosphate dehydrogenase [NAD(+)] to synthesize sn-glycerol 3-phosphate. Second, the mitochondrial outer membrane enzyme glycerol-3-phosphate acyltransferase esterifies an acyl-group to the sn-1 position of sn-glycerol 3-phosphate to form 1-acyl-sn-glycerol 3-phosphate (lysophosphatidic acid or LPA). Third, the enzyme 1-acyl-sn-glycerol-3-phosphate acyltransferase converts LPA into phosphatidic acid (PA or 1,2-diacyl-sn-glycerol 3-phosphate) by esterifying an acyl-group to the sn-2 position of the glycerol backbone. PA is then transferred to the inner mitochondrial membrane to continue cardiolipin synthesis. Fourth, magnesium-dependent phosphatidate cytidylyltransferase catalyzes the conversion of PA into CDP-diacylglycerol. Fifth, CDP-diacylglycerol--glycerol-3-phosphate 3-phosphatidyltransferase synthesizes phosphatidylglycerophosphate (PGP). Sixth, phosphatidylglycerophosphatase and protein-tyrosine phosphatase dephosphorylates PGP to form phosphatidylglycerol (PG). Last, cardiolipin synthase catalyzes the synthesis of cardiolipin by transferring a phosphatidyl group from a second CDP-diacylglycerol to PG. It requires a divalent metal cation cofactor.

## Proteins
Glycerol-3-phosphate dehydrogenase [NAD(+)], cytoplasmic (Gpd1, P13707); Glycerol-3-phosphate dehydrogenase [NAD(+)], cytoplasmic (Gpd1, Q5DTS5); 1-Acyl-sn-glycerol-3-phosphate acyltransferase epsilon (Agpat5, Q9D1E8); 1-acyl-sn-glycerol-3-phosphate acyltransferase epsilon (Agpat5, Q8CGN6); Phosphatidate cytidylyltransferase 2 (Cds2, Q99L43); Phosphatidate cytidylyltransferase 2 (Cds2, Q6NSU1); CDP-diacylglycerol--glycerol-3-phosphate 3-phosphatidyltransferase, mitochondrial (Pgs1, Q8BHF7); CDP-diacylglycerol--glycerol-3-phosphate 3-phosphatidyltransferase, mitochondrial (Pgs1, Q8R4R7); Phosphatidylglycerophosphatase and protein-tyrosine phosphatase 1 (Ptpmt1, Q66GT5); Phosphatidylglycerophosphatase and protein-tyrosine phosphatase 1 (Ptpmt1, Q9D622); Glycerol-3-phosphate acyltransferase; Cardiolipin synthase

## Genes in the diagram
Gpam, Crls1

## Metabolites
CDP-DG(18:2(9Z,12Z)/18:1(9Z)); Coenzyme A; Cytidine monophosphate; Cytidine triphosphate; Dihydroxyacetone phosphate; Glycerol 3-phosphate; Hydrogen Ion; Linoleoyl-CoA; LysoPA(18:2(9Z,12Z)/0:0); NAD; NADH; Oleoyl-CoA; PA(18:2(9Z,12Z)/18:1(9Z)); PG(16:0/16:0); PGP(18:2(9Z,12Z)/18:1(9Z)); Phosphate; Pyrophosphate; Water

## Reactions among these elements
1. Dihydroxyacetone phosphate + NADH => Glycerol 3-phosphate + NAD; catalysed by Glycerol-3-phosphate dehydrogenase [NAD(+)], cytoplasmic (Gpd1)
2. Linoleoyl-CoA + Glycerol 3-phosphate => Coenzyme A + LysoPA(18:2(9Z,12Z)/0:0); catalysed by Glycerol-3-phosphate acyltransferase (Gpam), glycerol-3-phosphate acyltransferase
3. LysoPA(18:2(9Z,12Z)/0:0) + Oleoyl-CoA => PA(18:2(9Z,12Z)/18:1(9Z)) + Coenzyme A; catalysed by 1-Acyl-sn-glycerol-3-phosphate acyltransferase epsilon (Agpat5)
4. Cytidine triphosphate + PA(18:2(9Z,12Z)/18:1(9Z)) => Pyrophosphate + CDP-DG(18:2(9Z,12Z)/18:1(9Z)); catalysed by Phosphatidate cytidylyltransferase 2 (Cds2)
5. CDP-DG(18:2(9Z,12Z)/18:1(9Z)) + Glycerol 3-phosphate => PGP(18:2(9Z,12Z)/18:1(9Z)) + Cytidine monophosphate; catalysed by CDP-diacylglycerol--glycerol-3-phosphate 3-phosphatidyltransferase, mitochondrial (Pgs1)